Carbon fixation in photosynthetic organisms in Chloroflexus aurantiacus (strain ATCC 29366 / DSM 635 / J-10-fl)
Subsystem of Path2Models BMID000000140966, a genome-scale metabolic model of Chloroflexus aurantiacus (strain ATCC 29366 / DSM 635 / J-10-fl). It holds 20 reactions and 34 genes.
The model assigns no subsystems; reactions are grouped by the KEGG pathway of their KEGG reaction, so a group may be only a fragment of its pathway. Arrows are two-way because the pipeline did not curate directions.

1. D-Fructose-1,6-bisphosphate 1-phosphohydrolase, EC 3.1.3.11
   H2O + D-fructofuranose 1,6-bisphosphate(4-) <-> beta-D-fructofuranose 6-phosphate(2-) + phosphate  (intracellular)
   Genes: Caur_1234 or Caur_3319 or Caur_0258 or Caur_0869 or MetaCyc_GIXU_1253_MONOMER or MetaCyc_GIXU_3367_MONOMER
   KEGG R00762, R04780

2. D-Fructose 6-phosphate:D-glyceraldehyde-3-phosphate glycolaldehyde transferase, EC 2.2.1.1
   D-xylulose 5-phosphate(2-) + D-erythrose 4-phosphate(2-) <-> D-glyceraldehyde 3-phosphate + beta-D-fructofuranose 6-phosphate(2-)  (intracellular)
   Genes: Caur_1827 or MetaCyc_GIXU_1852_MONOMER
   KEGG R01067, R01830

3. D-glyceraldehyde-3-phosphate:NAD+ oxidoreductase (phosphorylating), EC 1.2.1.12, 1.2.1.13, 1.2.1.59
   H(+) + NADH(2-) + 3-phosphonato-D-glyceroyl phosphate(4-) <-> D-glyceraldehyde 3-phosphate + NAD(+) + phosphate  (intracellular)
   Genes: Caur_0010 or Caur_3729 or MetaCyc_GIXU_10_MONOMER or MetaCyc_GIXU_3783_MONOMER
   KEGG R01061

4. D-glyceraldehyde-3-phosphate aldose-ketose-isomerase, EC 5.3.1.1
   glycerone phosphate <-> D-glyceraldehyde 3-phosphate  (intracellular)
   Genes: Caur_3825 or MetaCyc_GIXU_3880_MONOMER
   KEGG R01015

5. Sedoheptulose-7-phosphate:D-glyceraldehyde-3-phosphate glycolaldehyde transferase, EC 2.2.1.1
   sedoheptulose 7-phosphate(2-) + D-glyceraldehyde 3-phosphate <-> D-xylulose 5-phosphate(2-) + D-ribose 5-phosphate  (intracellular)
   Genes: Caur_1827 or MetaCyc_GIXU_1852_MONOMER
   KEGG R01641

6. D-ribose-5-phosphate aldose-ketose-isomerase, EC 5.3.1.20, 5.3.1.6
   D-ribulose 5-phosphate(2-) <-> D-ribose 5-phosphate  (intracellular)
   Genes: Caur_3092 or Caur_3198 or MetaCyc_GIXU_3247_MONOMER
   KEGG R01056

7. D-Ribulose-5-phosphate 3-epimerase, EC 5.1.3.1
   D-xylulose 5-phosphate(2-) <-> D-ribulose 5-phosphate(2-)  (intracellular)
   Genes: Caur_3197 or MetaCyc_GIXU_3246_MONOMER
   KEGG R01529

8. ATP:D-ribulose-5-phosphate 1-phosphotransferase, EC 2.7.1.19
   H(+) + D-ribulose 1,5-bisphosphate(4-) + ADP <-> D-ribulose 5-phosphate(2-) + ATP  (intracellular)
   Genes: Caur_2804 or MetaCyc_GIXU_2850_MONOMER
   KEGG R01523

9. D-glyceraldehyde-3-phosphate:NADP+ oxidoreductase (phosphorylating), EC 1.2.1.13, 1.2.1.59
   H(+) + 3-phosphonato-D-glyceroyl phosphate(4-) + NADPH <-> NADP(+) + D-glyceraldehyde 3-phosphate + phosphate  (intracellular)
   Genes: Caur_0010 or Caur_3729
   KEGG R01063

10. D-fructose-1,6-bisphosphate D-glyceraldehyde-3-phosphate-lyase (glycerone-phosphate-forming), EC 4.1.2.13
   D-fructofuranose 1,6-bisphosphate(4-) <-> D-glyceraldehyde 3-phosphate + glycerone phosphate  (intracellular)
   KEGG R01068, R01070

11. (S)-malate:NADP+ oxidoreductase, EC 1.1.1.299, 1.1.1.82
   H(+) + oxaloacetate + NADPH <-> NADP(+) + (S)-malate  (intracellular)
   Genes: Caur_0900 or MetaCyc_GIXU_910_MONOMER
   KEGG R00343

12. (S)-malate:NAD+ oxidoreductase, EC 1.1.1.299, 1.1.1.37, 1.1.1.38
   H(+) + NADH(2-) + oxaloacetate <-> NAD(+) + (S)-malate  (intracellular)
   Genes: Caur_0900 or MetaCyc_GIXU_624_MONOMER
   KEGG R00342

13. (S)-malate:NAD+ oxidoreductase (decarboxylating), EC 1.1.1.38, 1.1.1.39, 1.1.1.40, 4.1.1.3
   NAD(+) + (S)-malate <-> NADH(2-) + CO(2) + pyruvate  (intracellular)
   Genes: Caur_1614 or MetaCyc_GIXU_910_MONOMER or MetaCyc_GIXU_1635_MONOMER
   KEGG R00214

14. phosphate:oxaloacetate carboxy-lyase (adding phosphate;phosphoenolpyruvate-forming), EC 4.1.1.31
   H(+) + oxaloacetate + phosphate <-> CO(2) + H2O + phosphoenolpyruvate  (intracellular)
   Genes: Caur_3161 or Caur_3888 or Caur_2331
   KEGG R00345

15. ATP:oxaloacetate carboxy-lyase (transphosphorylating;phosphoenolpyruvate-forming), EC 4.1.1.49
   CO(2) + ADP + phosphoenolpyruvate <-> ATP + oxaloacetate  (intracellular)
   Genes: Caur_2331 or Caur_3161 or Caur_3888
   KEGG R00341

16. L-Aspartate:2-oxoglutarate aminotransferase, EC 2.6.1.1
   oxaloacetate + L-glutamate <-> 2-oxoglutarate + L-aspartate(1-)  (intracellular)
   Genes: Caur_2355
   KEGG R00355

17. L-Alanine:2-oxoglutarate aminotransferase, EC 2.6.1.2
   pyruvate + L-glutamate <-> 2-oxoglutarate + L-alanine zwitterion  (intracellular)
   Genes: Caur_2355
   KEGG R00258

18. (S)-Malate:NADP+ oxidoreductase(oxaloacetate-decarboxylating), EC 1.1.1.38, 1.1.1.39, 1.1.1.40, 4.1.1.3
   CO(2) + pyruvate + NADPH <-> NADP(+) + (S)-malate  (intracellular)
   Genes: MetaCyc_GIXU_910_MONOMER
   KEGG R00216

19. ATP:pyruvate,phosphate phosphotransferase, EC 2.7.9.1
   pyruvate + ATP + phosphate <-> H(+) + diphosphate(3-) + AMP + phosphoenolpyruvate  (intracellular)
   Genes: Caur_2963 or MetaCyc_GIXU_3011_MONOMER
   KEGG R00206

20. ATP:3-phospho-D-glycerate 1-phosphotransferase, EC 2.7.2.3
   3-phosphonato-D-glyceroyl phosphate(4-) + ADP <-> 3-phospho-D-glycerate + ATP  (intracellular)
   Genes: Caur_2821 or MetaCyc_GIXU_2867_MONOMER
   KEGG R01512

Genes: Caur_0010, Caur_3729, MetaCyc_GIXU_10_MONOMER, MetaCyc_GIXU_3783_MONOMER, Caur_3825, MetaCyc_GIXU_3880_MONOMER, Caur_1234, Caur_3319, Caur_0258, Caur_0869, MetaCyc_GIXU_1253_MONOMER, MetaCyc_GIXU_3367_MONOMER, Caur_2821, MetaCyc_GIXU_2867_MONOMER, Caur_0900, MetaCyc_GIXU_624_MONOMER, Caur_1827, MetaCyc_GIXU_1852_MONOMER, Caur_3092, Caur_3198, MetaCyc_GIXU_3247_MONOMER, Caur_3197, MetaCyc_GIXU_3246_MONOMER, Caur_2355, Caur_3161, Caur_3888, Caur_2331, Caur_2963, MetaCyc_GIXU_3011_MONOMER, Caur_1614, MetaCyc_GIXU_910_MONOMER, MetaCyc_GIXU_1635_MONOMER, Caur_2804, MetaCyc_GIXU_2850_MONOMER